A KEGG organism pathway
Organism: Sinorhizobium meliloti SM11 (Prokaryotes > Bacteria > Alphaproteobacteria > Sinorhizobium)
Derived from the reference map by orthology, which does not show that the pathway is active here.

Interactions and regulation (reference wiring, genes placed by orthology)
* Sulfate/Thiosulfate is linked to the complex of cysA1/cysA2 + cysP2 + SM11_pD0878 [cysU] + cysP1 (relation type not given).
* Orthophosphate is linked to the complex of pstB + pstA + pstC + pstS (relation type not given).
* Nitrate/Nitrite/Cyanate is linked to the complex of nrtC + nrtB + nrtA (relation type not given).
* Orthophosphoric monoester is linked to the complex of phoC + phoE/phoT + phoD (relation type not given).
* Capsular polysaccharide is linked to the complex of rkpT1/rkpT2 + rkpS + rkpR (relation type not given).
* Taurine is linked to the complex of tauB + tauC + tauA (relation type not given).
* Lipo-oligosaccharide is linked to the complex of nodI + nodJ (relation type not given).
* Spermidine/Putrescine is linked to the complex of SM11_chr1016 [potA]/SM11_pD1329 [potA] + SM11_chr1014 [potB]/SM11_pD1327 [potB] + SM11_chr1013 [potC]/SM11_pD1328 [potC] + SM11_chr0515 [potD]/SM11_chr1015 [potD]/SM11_pD1326 [potD] (relation type not given).
* Thiamine is linked to the complex of thiQ + thiP + thiB (relation type not given).
* Fe3+ is linked to the complex of SM11_chr1269 [afuC] group (SM11_chr1269 [afuC], SM11_chr2039 [afuC], SM11_pC1522 [afuC], SM11_pD0619 [afuC], SM11_pD1250 [afuC]) + fbpB group (fbpB, SM11_chr1268 [afuB], SM11_pC1523 [afuB], SM11_pD0618 [afuB], SM11_pD1249 [afuB]) + fbpA group (fbpA, SM11_chr1267 [afuA], SM11_pC1524 [afuA], SM11_pD0188 [afuA], SM11_pD0620 [afuA], SM11_pD1248 [afuA]) (relation type not given).
* Molybdate is linked to the complex of modC + modB + modA (relation type not given).
* L-Cystine is linked to the complex of SM11_chr3403 [tcyC] + SM11_chr3402 [tcyB] + SM11_chr3401 [tcyA] (relation type not given).
* L-Amino acid is linked to the complex of aapP/SM11_chr3129 [aapP] + aapM + aapQ + aapJ/SM11_chr2857 [aapJ] (relation type not given).
* Lipoprotein is linked to the complex of SM11_chr2286 [lolD]/SM11_pD1243 [lolD] + SM11_chr2287 [lolC_E_F]/SM11_pD1244 [lolC_E_F] (relation type not given).
* Putrescine is linked to the complex of potI + potG + potF + potH (relation type not given).
* L-Arginine/L-Ornithine is linked to the complex of SM11_pC1542 [aotP] + SM11_pC1540 [aotQ] + SM11_pC1541 [aotM] + SM11_pC1539 [aotJ] (relation type not given).
* Lipopolysaccharide is linked to the complex of SM11_chr0015 [lptB] + SM11_chr2511 [lptG] + SM11_chr2510 [lptF] (relation type not given).
* Heme is linked to the complex of ccmA + ccmB + ccmC (relation type not given).
* Maltose/Maltodextrin is linked to smoK group (smoK, thuK, SM11_chr3583 [malK], SM11_chr3666 [malK], SM11_pD0079 [malK], SM11_pD0331 [malK], SM11_pD0501 [malK], SM11_pD0555 [malK], SM11_pD0776 [malK], SM11_chr1022 [msmX], SM11_chr1023 [msmX], SM11_chr1405 [msmX], SM11_chr2668 [msmX], SM11_chr3240 [msmX], SM11_chr3421 [msmX], SM11_pC0921 [msmX], SM11_pC0922 [msmX], SM11_pC1290 [msmX], SM11_pD0250 [msmX], SM11_pD0568 [msmX], SM11_pD0869 [msmX], SM11_pD0907 [msmX], SM11_pD1376 [msmX]) (relation type not given).
* Betaine/Choline/L-Proline is linked to the complex of choV/hutV/SM11_chr1363 [proV] + choW/hutW/SM11_chr0699 [proW] + choX group (choX, hutX, proX, SM11_chr0698 [proX], SM11_chr1257 [proX], SM11_chr1364 [proX], SM11_pD0590 [proX]) (relation type not given).
* Betaine/Choline/L-Proline is linked to the complex of SM11_pC0849 [opuA]/SM11_pD0782 [opuA] + SM11_pC0848 [opuBD] group (SM11_pC0848 [opuBD], SM11_pC0850 [opuBD], SM11_pD0781 [opuBD], SM11_pD0783 [opuBD]) + SM11_pC0851 [opuC]/SM11_pD0784 [opuC] (relation type not given).
* Galactose oligosaccharide/Cyclomaltodextrin/Maltodextrin is linked to smoK group (relation type not given).
* Hydroxyproline is linked to the complex of SM11_pD1348 [lhpP] + SM11_pD1347 [lhpM] + SM11_pD1345 [lhpO] + SM11_pD1346 [lhpN] (relation type not given).
* L-Valine/L-Leucine/L-Isoleucine is linked to the complex of livF group (livF, livF2, SM11_chr3151 [livF], SM11_pD0149 [livF]) + livG group (livG, livG2, SM11_chr3150 [livG], SM11_pD0148 [livG]) + livM group (livM, livM2, livG, SM11_chr3153 [livM], SM11_pD0147 [livM]) + livH group (livH, livH2, SM11_chr2496 [livH], SM11_chr3152 [livH], SM11_pC0441 [livH], SM11_pD0146 [livH]) + livK group (livK, livK2, SM11_chr0579 [livK], SM11_chr1644 [livK], SM11_chr3149 [livK], SM11_pC0440 [livK], SM11_pC1386 [livK], SM11_pD0145 [livK]) (relation type not given).
* Melibiose/Raffinose/Isomaltotriose is linked to the complex of SM11_chr1022 [msmX] group (SM11_chr1022 [msmX], SM11_chr1023 [msmX], SM11_chr1405 [msmX], SM11_chr2668 [msmX], SM11_chr3240 [msmX], SM11_chr3421 [msmX], SM11_pC0921 [msmX], SM11_pC0922 [msmX], SM11_pC1290 [msmX], SM11_pD0250 [msmX], SM11_pD0568 [msmX], SM11_pD0869 [msmX], SM11_pD0907 [msmX], SM11_pD1376 [msmX]) + SM11_chr3241 [msmG]/SM11_chr3668 [msmG] + SM11_chr3242 [msmF]/SM11_chr3669 [msmF] + SM11_chr3243 [msmE]/SM11_chr3671 [msmE] (relation type not given).
* Lactose/L-Arabinose is linked to the complex of lacK1 + lacG + lacF + lacE (relation type not given).
* Mannitol/D-Sorbitol is linked to the complex of smoK group + smoG + smoF + smoE (relation type not given).
* D-Methionine is linked to the complex of metN + metI + metQ (relation type not given).
* Urea is linked to the complex of SM11_pD0112 [urtE] + SM11_pD0111 [urtD] + SM11_pD0110 [urtC] + SM11_pD0109 [urtB] + SM11_pD0108 [urtA] (relation type not given).
* Sucrose/Maltose/alpha,alpha-Trehalose is linked to the complex of aglE + aglK group (aglK, SM11_chr1022 [msmX], SM11_chr1023 [msmX], SM11_chr1405 [msmX], SM11_chr2668 [msmX], SM11_chr3240 [msmX], SM11_chr3421 [msmX], SM11_pC0921 [msmX], SM11_pC0922 [msmX], SM11_pC1290 [msmX], SM11_pD0250 [msmX], SM11_pD0568 [msmX], SM11_pD0869 [msmX], SM11_pD0907 [msmX], SM11_pD1376 [msmX]) + aglG + aglF (relation type not given).
* Oligopeptide is linked to the complex of SM11_pD0733 [oppF] + SM11_pD0734 [oppC] + SM11_pD0735 [oppB] + SM11_pD0736 [oppA] (relation type not given).
* Dipeptide/Heme/5-Aminolevulinate is linked to the complex of dppF1 + dppD1 + dppC1 + dppB1 + dppA1 (relation type not given).
* alpha,alpha-Trehalose/Maltose is linked to the complex of thuK group (smoK, thuK, SM11_chr3583 [malK], SM11_chr3666 [malK], SM11_pD0079 [malK], SM11_pD0331 [malK], SM11_pD0501 [malK], SM11_pD0555 [malK], SM11_pD0776 [malK]) + thuG/SM11_pD0333 [thuG] + thuF/SM11_pD0332 [thuF] + thuE/SM11_pD0330 [thuE] (relation type not given).
* Cellobiose is linked to SM11_chr1022 [msmX] group (relation type not given).
* alpha-1,5-L-Arabinobiose/alpha-1,5-L-Arabinotriose/alpha-1,5-L-Arabinotetraose is linked to SM11_chr1022 [msmX] group (relation type not given).
* Chitobiose is linked to SM11_chr1022 [msmX] group (relation type not given).
* Phospholipid is linked to the complex of SM11_chr1567 [mlaF] + SM11_chr1566 [mlaE] + SM11_chr1568 [mlaD] (relation type not given).
* Coelichelin/Fe-enterobactin is linked to the complex of SM11_pC0683 [fagD] + SM11_pC0684 [fepD] + SM11_pC0686 [fepC] + SM11_pC0685 [fepG] (relation type not given).
* D-Glucose/D-Mannose is linked to the complex of SM11_chr1022 [msmX] group + SM11_chr1404 [gtsC]/SM11_chr3422 [gtsC] + SM11_chr1403 [gtsB]/SM11_chr3423 [gtsB] + SM11_chr1402 [gtsA]/SM11_chr3424 [gtsA] (relation type not given).
* Adenosine/Inosine/Uridine is linked to the complex of SM11_chr1741 [bmpA] group (SM11_chr1741 [bmpA], SM11_chr3682 [bmpA], SM11_pC0020 [bmpA], SM11_pC0830 [bmpA], SM11_pC1559 [bmpA], SM11_pD1466 [bmpA]) + SM11_chr1740 [nupC] group (SM11_chr1740 [nupC], SM11_chr3599 [nupC], SM11_pC0016 [nupC], SM11_pC0827 [nupC], SM11_pC1556 [nupC], SM11_pD1468 [nupC]) + SM11_chr1738 [nupA] group (SM11_chr1738 [nupA], SM11_chr3597 [nupA], SM11_pC0018 [nupA], SM11_pC0829 [nupA], SM11_pC1558 [nupA], SM11_pD1469 [nupA]) + SM11_chr1739 [nupB] group (SM11_chr1739 [nupB], SM11_chr3598 [nupB], SM11_pC0017 [nupB], SM11_pC0828 [nupB], SM11_pC1557 [nupB], SM11_pD1467 [nupB]) (relation type not given).
* Zinc cation is linked to the complex of znuC + znuB + znuA (relation type not given).
* Fe2+/Manganese is linked to the complex of sitB + sitD + sitC + sitA (relation type not given).
* L-Arabinose is linked to the complex of SM11_pD1121 [araG] + SM11_pD1122 [araH] + SM11_pD1120 [araF] (relation type not given).
* D-Xylose is linked to the complex of SM11_pD0400 [xylG] + SM11_pD0401 [xylH] + SM11_pD0402 [xylF] (relation type not given).
* AI-2/D-Ribose/D-Xylose is linked to the complex of SM11_chr2698 [rbsA] group (SM11_chr2698 [rbsA], SM11_chr2719 [rbsA], SM11_chr3485 [rbsA], SM11_pC0498 [rbsA], SM11_pC0873 [rbsA], SM11_pC1596 [rbsA], SM11_pC1634 [rbsA], SM11_pD0030 [rbsA], SM11_pD0193 [rbsA], SM11_pD0239 [rbsA], SM11_pD0451 [rbsA], SM11_pD0645 [rbsA], SM11_pD1125 [rbsA]) + SM11_chr2685 [rbsC] group (SM11_chr2685 [rbsC], SM11_chr2697 [rbsC], SM11_chr2718 [rbsC], SM11_chr3324 [rbsC], SM11_chr3486 [rbsC], SM11_pC0499 [rbsC], SM11_pC0500 [rbsC], SM11_pC0872 [rbsC], SM11_pC0874 [rbsC], SM11_pC1595 [rbsC], SM11_pC1635 [rbsC], SM11_pC1636 [rbsC], SM11_pD0031 [rbsC], SM11_pD0032 [rbsC], SM11_pD0192 [rbsC], SM11_pD0452 [rbsC], SM11_pD0548 [rbsC], SM11_pD0646 [rbsC], SM11_pD1126 [rbsC]) + SM11_chr2687 [rbsB] group (SM11_chr2687 [rbsB], SM11_chr2699 [rbsB], SM11_chr2720 [rbsB], SM11_chr3323 [rbsB], SM11_chr3484 [rbsB], SM11_pC0497 [rbsB], SM11_pC0871 [rbsB], SM11_pC1594 [rbsB], SM11_pC1633 [rbsB], SM11_pD0029 [rbsB], SM11_pD0191 [rbsB], SM11_pD0241 [rbsB], SM11_pD0450 [rbsB], SM11_pD0546 [rbsB], SM11_pD0644 [rbsB], SM11_pD1124 [rbsB]) (relation type not given).
* D-Galactofuranose is linked to the complex of SM11_pD0573 [ytfQ]/SM11_pD0677 [ytfQ] + SM11_pD0572 [ytfR]/SM11_pD0678 [ytfR] + SM11_pD0570 [ytfT] group (SM11_pD0570 [ytfT], SM11_pD0571 [ytfT], SM11_pD0679 [ytfT], SM11_pD0680 [ytfT]) (relation type not given).
* Biotin is linked to the complex of bioN + bioM + bioB (relation type not given).
* D-Fructose is linked to the complex of frcA + frcC + frcB (relation type not given).
* D-Rhamnose is linked to the complex of rhaT + rhaQ + rhaP + rhaS (relation type not given).
* Erythritol is linked to the complex of SM11_pD1262 [eryE] + SM11_pD1261 [eryF] + SM11_pD1265 [eryG] (relation type not given).
* AI-2 is linked to the complex of SM11_pD0956 [lsrA] + SM11_pD0958 [lsrD] + SM11_pD0957 [lsrC] + SM11_pD0959 [lsrB] (relation type not given).
* Biotin is linked to bioB (relation type not given).
* sn-Glycerol 3-phosphate is linked to the complex of ugpC + ugpE + ugpA + ugpB (relation type not given).
* myo-Inositol is linked to the complex of SM11_pD0199 [inositol transport system ATP-binding protein] + SM11_pD0198 [inositol transport system permease protein] + mocB/SM11_pD0200 [inositol transport system substrate-binding protein]/SM11_pD1523 [inositol transport system substrate-binding protein] (relation type not given).
* Glycerol is linked to the complex of SM11_chr3195 [glpS] + SM11_chr3198 [glpQ] + SM11_chr3197 [glpP] + SM11_chr3200 [glpV] + SM11_chr3196 [glpT] (relation type not given).

Genes
* SM11_chr0015: ABC transporter, ATP-binding protein [K06861; EC 7.5.2.5]
* frcB (SM11_chr0113): FrcB [K10552]
* frcC (SM11_chr0114): FrcC [K10553]
* frcA (SM11_chr0115): putative fructose ABC-type transport system, ATPase component [K10554]
* pstS (SM11_chr0136): Phosphate binding periplasmic protein [K02040]
* pstC (SM11_chr0137): trucated 3' part of pstC [K02037]
* pstA (SM11_chr0138): phosphate ABC transporter permease [K02038]
* pstB (SM11_chr0139): probabable phosphate import atp-binding abc transporter protein [K02036; EC 7.3.2.1]
* rhaS (SM11_chr0266): Periplasmic rhamnose binding ABC transporter protein [K10559]
* rhaT (SM11_chr0267): ATP-binding component of rhamnose transport system [K10562; EC 7.5.2.-]
* rhaP (SM11_chr0268): Rhamnose transport system permease protein [K10560]
* rhaQ (SM11_chr0269): Rhamnose transport system permease protein [K10561]
* aglE (SM11_chr0335): alpha-glucosides-binding periplasmic abc transporter protein [K10232]
* aglF (SM11_chr0336): alpha-glucosides transport system permease abc transporter protein [K10233]
* aglG (SM11_chr0337): alpha-glucosides transport system permease abc transporter protein [K10234]
* aglK (SM11_chr0339): alpha-glucosides transport system, ATP-binding protein [K10235]
* potF (SM11_chr0361): putrescine-binding periplasmic protein [K11073]
* potG (SM11_chr0362): spermidine/putrescine ABC transporter, ATP-binding protein [K11076; EC 7.6.2.16]
* potH (SM11_chr0363): putrescine ABC transporter permease [K11075]
* potI (SM11_chr0364): putrescine ABC transporter permease [K11074]
* fbpB (SM11_chr0367): FbpB [K02011]
* fbpA (SM11_chr0376): Fe3+ ABC transporter [K02012]
* dppA1 (SM11_chr0378): ABC transporter, periplasmic solute-binding protein [K12368]
* dppB1 (SM11_chr0379): ABC transporter, permease [K12369]
* dppC1 (SM11_chr0380): ABC transporter, permease [K12370]
* dppD1 (SM11_chr0381): ABC transporter, ATP-binding protein [K12371]
* dppF1 (SM11_chr0382): ABC transporter, ATP-binding protein [K12372]
* SM11_chr0515: putative spermidine/putrescine ABC transporter [K11069]
* bioB (SM11_chr0543): BioB [K03523]
* bioN (SM11_chr0544): BioN [K16783]
* bioM (SM11_chr0545): BioM [K16784; EC 7.6.2.-]
* SM11_chr0579: ABC transporter, periplasmic solute-binding protein [K01999]
* SM11_chr0698: probabable glycine betaine ABC transporter [K02002]
* SM11_chr0699: probabable glycine betaine ABC transporter [K02001]
* SM11_chr0763: putative toxin secretion ATP-binding ABC transporter protein [K11004]
* SM11_chr0785: ABC transporter ATP-binding protein [K24821]
* SM11_chr1013: transport system permease protein [K11070]
* SM11_chr1014: transport system permease protein [K11071]
* SM11_chr1015: Substrate-binding periplasmic protein precursor [K11069]
* SM11_chr1016: ABC transporter ATP-binding protein [K11072; EC 7.6.2.11]
* SM11_chr1022: ABC transporter, ATP-binding protein [K10112; EC 7.5.2.-]
* SM11_chr1023: ABC transporter, ATP-binding protein [K10112; EC 7.5.2.-]
* macB (SM11_chr1251): probabable macrolide export ATP-binding/permease protein macB [K05685; EC 7.6.2.-]
* SM11_chr1257: periplasmic substrate-binding protein [K02002]
* SM11_chr1267: solute-binding periplasmic protein precursor [K02012]
* SM11_chr1268: transport system permease protein [K02011]
* SM11_chr1269: ABC transport protein, ATP-binding component [K02010; EC 7.2.2.7]
* rspD (SM11_chr1289): Rhizobiocin secretion protein [K12536]
* SM11_chr1363: putative ABC-transporter ATP-binding protein [K02000; EC 7.6.2.9]
* SM11_chr1364: ABC transporter, substrate binding protein [K02002]
* SM11_chr1402: ABC transporter, periplasmic solute-binding protein [K17315]
* SM11_chr1403: putative gentiobiose, salicin and cellobiose ABC transporter, permease component [K17316]
* SM11_chr1404: ABC transporter, permease [K17317]
* SM11_chr1405: ABC transporter, ATP-binding protein [K10112; EC 7.5.2.-]
* znuA (SM11_chr1416): high-affinity zinc uptake system ABC transporter protein [K09815]
* znuC (SM11_chr1417): high-affinity zinc uptake system ATP-binding ABC transporter protein [K09817; EC 7.2.2.20]
* znuB (SM11_chr1418): high-affinity zinc uptake system membrane ABC transporter protein [K09816]
* SM11_chr1566: probabable ABC transporter [K02066]
* SM11_chr1567: putative ABC transporter ATP-binding protein [K02065]
* SM11_chr1568: ABC transporter, periplasmic substrate-binding protein, putative [K02067]
* SM11_chr1578: ABC transporter ATP-binding transmembrane protein [K18893]
* SM11_chr1579: putative abc transporter atp-binding transmembrane protein [K18893]
* SM11_chr1644: putative amino acid-binding periplasmic protein [K01999]
* SM11_chr1738: putative ABC transporter ATP-binding protein [K23537]
* SM11_chr1739: putative transport system permease ABC transporter [K23535]
* SM11_chr1740: putative transport system permease ABC transporter protein [K23536]
* SM11_chr1741: putative signal peptide protein [K07335]
* SM11_chr2039: putative ABC transporter ATP-binding protein [K02010; EC 7.2.2.7]
* aapJ (SM11_chr2090): general L-amino acid-binding periplasmic ABC transporter protein [K09969]
* aapQ (SM11_chr2091): general L-amino acid transport permease ABC transporter protein [K09970]
* aapM (SM11_chr2092): general L-amino acid transport permease ABC transporter protein [K09971]
* aapP (SM11_chr2093): general L-amino acid transport ATP-binding ABC transporter protein [K09972; EC 7.4.2.1]
* SM11_chr2286: ABC transport system ATP-binding protein [K09810; EC 7.6.2.-]
* SM11_chr2287: ABC transport system, permease [K09808]
* SM11_chr2496: putative branched-chain amino acid transport permease protein [K01997]
* SM11_chr2510: permease YjgP/YjgQ family protein [K07091]
* SM11_chr2511: Predicted permease YjgP/YjgQ family protein [K11720]
* choX (SM11_chr2548): ABC transporter, periplasmic solute-binding protein [K02002]
* choW (SM11_chr2549): ABC transporter, permease [K02001]
* choV (SM11_chr2550): ABC transporter, ATP-binding protein [K02000; EC 7.6.2.9]
* smoK (SM11_chr2595): probabable atp-binding transport abc transporter protein [K10111; EC 7.5.2.-]
* smoG (SM11_chr2596): ABC transporter, permease [K10229]
* smoF (SM11_chr2597): ABC transporter, permease [K10228]
* smoE (SM11_chr2598): ABC transporter, periplasmic solute-binding protein [K10227]
* livK (SM11_chr2634): putative leucine-specific binding protein precursor [K01999]
* livF (SM11_chr2637): high-affinity branched-chain amino acid transport ATP-binding ABC transporter protein [K01996]
* livG (SM11_chr2638): probabable high-affinity branched-chain amino acid transport atp-binding abc transporter protein [K01995]
* livM (SM11_chr2639): High-affinity branched-chain amino acid transport system permease protein livM [K01998]
* livH (SM11_chr2640): high-affinity branched-chain amino acid transport permease ABC transporter protein [K01997]
* SM11_chr2668: Sugar import ATP-binding protein [K10112; EC 7.5.2.-]
* SM11_chr2685: ABC transporter, permease [K10440]
* SM11_chr2687: ABC transporter, periplasmic solute-binding protein [K10439]
* SM11_chr2697: Ribose transport system permease protein [K10440]
* SM11_chr2698: ABC transporter ATP-binding protein [K10441; EC 7.5.2.7]
* SM11_chr2699: Sugar-binding periplasmic protein precursor [K10439]
* SM11_chr2718: Sugar transport system permease protein [K10440]
* SM11_chr2719: ABC sugar transporter [K10441; EC 7.5.2.7]
* SM11_chr2720: Sugar-binding periplasmic protein precursor [K10439]
* livK2 (SM11_chr2737): branched chain amino acid ABC transporter periplasmic protein [K01999]
* livG2 (SM11_chr2738): putative high-affinity branched-chain amino acid transport ATP-binding ABC transporter protein [K01995]
* livF2 (SM11_chr2739): putative high-affinity branched-chain amino acid transport ATP-binding ABC transporter protein [K01996]
* livH2 (SM11_chr2740): putative high-affinity branched-chain amino acid transport permease ABC transporter protein [K01997]
* livM2 (SM11_chr2741): branched chain amino acid ABC transporter permease [K01998]
* ftsE (SM11_chr2817): probabable FtsE [K09812]
* ftsX (SM11_chr2818): probabable FtsX [K09811]
* SM11_chr2857: putative amino acid-binding periplasmic signal peptide protein [K09969]
* hutX (SM11_chr2861): Histidine ABC transporter, periplasmic solute-binding protein [K02002]
* hutW (SM11_chr2862): Histidine ABC transporter, permease [K02001]
* hutV (SM11_chr2863): Histidine ABC transporter, ATP-binding protein [K02000; EC 7.6.2.9]
* metQ (SM11_chr3060): probabable D-methionine-binding lipoprotein metQ [K02073]
* metI (SM11_chr3061): probabable D-methionine transport system permease protein metI [K02072]
* metN (SM11_chr3062): Methionine import ATP-binding protein metN [K02071]
* modA (SM11_chr3099): molybdate ABC transporter periplasmic molybdate-binding protein [K02020]
* modB (SM11_chr3100): molybdate ABC transporter permease protein [K02018]
* modC (SM11_chr3101): putative molybdenum transport atp-binding abc transporter protein [K02017; EC 7.3.2.5]
* SM11_chr3118: type I secretion system ATPase, PrtD [K12536]
* SM11_chr3129: ABC transporter, ATP-binding protein [K09972; EC 7.4.2.1]
* SM11_chr3149: ABC transporter, periplasmic solute-binding protein [K01999]
* SM11_chr3150: ABC transporter, ATP-binding protein [K01995]
* SM11_chr3151: ABC transporter, ATP-binding protein [K01996]
* SM11_chr3152: ABC transporter, permease [K01997]
* SM11_chr3153: ABC transporter, permease [K01998]
* SM11_chr3195: ABC transporter, ATP-binding protein [K17324]
* SM11_chr3196: ABC transporter, ATP-binding protein [K17325]
* SM11_chr3197: ABC transporter, permease [K17322]
* SM11_chr3198: ABC transporter, permease [K17323]
* SM11_chr3200: ABC transporter, periplasmic solute-binding protein [K17321]
* sitA (SM11_chr3205): Manganese ABC transporter periplasmic substrate binding protein [K11604]
* sitB (SM11_chr3206): Manganese ABC transporter ATPase [K11607]
* sitC (SM11_chr3207): Manganese ABC transporter permease [K11605]
* sitD (SM11_chr3208): Manganese ABC transporter permease [K11606]
* SM11_chr3240: ABC transporter, ATP-binding protein [K10112; EC 7.5.2.-]
* SM11_chr3241: putative transport system permease ABC transporter protein [K10119]
* SM11_chr3242: putative transport system permease ABC transporter protein [K10118]
* SM11_chr3243: putative periplasmic binding ABC transporter protein [K10117]
* SM11_chr3323: putative periplasmic binding ABC transporter protein [K10439]
* SM11_chr3324: Sugar transport system permease protein [K10440]
* ccmA (SM11_chr3358): putative heme exporter a (cytochrome c-type biogenesis atp-binding protein) abc transporter [K02193; EC 7.6.2.5]
* ccmB (SM11_chr3359): putative HEME exporter [K02194]
* ccmC (SM11_chr3360): putative HEME exporter [K02195]
* ccmD (SM11_chr3361): putative HEME exporter [K02196]
* thiB (SM11_chr3380): Thiamine-binding periplasmic protein precursor [K02064]
* thiP (SM11_chr3381): Thiamine transport system permease protein [K02063]
* thiQ (SM11_chr3382): Thiamine transport ATP-binding protein [K02062; EC 7.6.2.15]
* SM11_chr3401: putative amino acid-binding periplasmic ABC transporter protein [K02424]
* SM11_chr3402: putative amino-acid transport system permease ABC transporter protein [K10009]
* SM11_chr3403: putative amino-acid abc transporter atp-binding protein [K10010; EC 7.4.2.1]
* SM11_chr3421: ABC sugar transporter, ATP-binding protein [K10112; EC 7.5.2.-]
* SM11_chr3422: ABC sugar transporter, permease [K17317]
* SM11_chr3423: ABC sugar transporter, permease [K17316]
* SM11_chr3424: ABC transporter, periplasmic solute-binding protein [K17315]
* SM11_chr3484: abc transporter periplasmic binding protein [K10439]
* SM11_chr3485: ABC sugar transporter, ATP-binding protein [K10441; EC 7.5.2.7]
* SM11_chr3486: ABC sugar transporter, permease [K10440]
* SM11_chr3583: ABC transporter, ATP-binding protein [K10111; EC 7.5.2.-]
* SM11_chr3597: sugar ABC transporter, ATP-binding protein [K23537]
* SM11_chr3598: ABC transporter, permease protein [K23535]
* SM11_chr3599: ABC transporter, permease protein [K23536]
* SM11_chr3627: ABC transporter, ATP-binding protein [K13896]
* SM11_chr3628: ABC transporter, permease [K13895]
* SM11_chr3629: ABC transporter, permease [K13894]
* SM11_chr3630: ABC transporter, periplasmic solute-binding protein [K13893]
* SM11_chr3634: ABC transporter, ATP-binding and permease component [K11085; EC 7.5.2.6]
* SM11_chr3666: ABC transporter, ATP-binding protein [K10111; EC 7.5.2.-]
* SM11_chr3668: putative ABC transporter [K10119]
* SM11_chr3669: probabable ABC transporter [K10118]
* SM11_chr3671: probabable ABC transporter [K10117]
* SM11_chr3682: probabable membrane lipoprotein [K07335]
* SM11_pC0016: ABC transporter, permease [K23536]
* SM11_pC0017: ABC transporter, permease [K23535]
* SM11_pC0018: ABC transporter, ATP-binding protein [K23537]
* SM11_pC0020: conserved hypothetical protein [K07335]
* SM11_pC0440: branched-chain amino acid ABC transporter, periplasmic amino acid-binding protein, putative [K01999]
* SM11_pC0441: ABC transporter, permease [K01997]
* livG (SM11_pC0442): probabable high-affinity branched-chain amino acid transport atp-binding abc transporter protein [K01995, K01998]
* livF (SM11_pC0443): ATP/GTP-binding site motif [K01996]
* SM11_pC0497: ABC transporter, periplasmic solute-binding protein [K10439]
* SM11_pC0498: ABC transporter, ATP-binding protein [K10441; EC 7.5.2.7]
* SM11_pC0499: ABC transporter, permease [K10440]
* SM11_pC0500: ABC transporter, permease [K10440]
* SM11_pC0683: ABC transporter, periplasmic solute-binding protein [K25286]
* SM11_pC0684: putative iron uptake protein [K23186]
* SM11_pC0685: ABC transporter, permease, Fe3+-siderophore transport system [K23187]
* SM11_pC0686: ABC transporter, ATP-binding protein [K23188; EC 7.2.2.17, 7.2.2.-]
* proX (SM11_pC0694): ABC transporter, periplasmic solute-binding protein [K02002]
* SM11_pC0827: ABC transporter, permease [K23536]
* SM11_pC0828: ABC transporter, permease [K23535]
* SM11_pC0829: ABC transporter, ATP-binding protein [K23537]
* SM11_pC0830: Conserved hypothetical protein [K07335]
* SM11_pC0848: ABC transporter, permease [K05846]
* SM11_pC0849: ABC transporter, ATP binding protein [K05847; EC 7.6.2.9]
* SM11_pC0850: ABC transporter permease [K05846]
* SM11_pC0851: ABC transporter, periplasmic solute-binding protein [K05845]
* SM11_pC0871: ABC transporter, periplasmic solute-binding protein [K10439]
* SM11_pC0872: ABC transporter, permease [K10440]
* SM11_pC0873: ABC transporter, ATP-binding protein [K10441; EC 7.5.2.7]
* SM11_pC0874: ABC transporter, permease [K10440]
* SM11_pC0921: ABC transporter ATP-binding protein [K10112; EC 7.5.2.-]
* SM11_pC0922: ABC transporter, ATP-binding protein [K10112; EC 7.5.2.-]
* nodI (SM11_pC1078): NodI membrane transport protein [K09695]
* nodJ (SM11_pC1079): NodJ ABC transporter, permease [K09694]
* SM11_pC1290: putative ABC sugar transport ATP binding protein, amino terminus [K10112; EC 7.5.2.-]
* nrtA (SM11_pC1382): Nitrate transporter, periplasmic nitrate binding protein [K15576]
* nrtB (SM11_pC1383): Nitrate transporter, permease [K15577]
* nrtC (SM11_pC1384): Nitrate transporter, ATP binding protein [K15578; EC 7.3.2.4]
* SM11_pC1386: ABC transporter, periplasmic solute-binding protein [K01999]
* mocB (SM11_pC1392): rhizopine ABC transporter, substrate-binding protein [K17213]
* cysA1 (SM11_pC1400): ABC transporter, ATP-binding protein [K02045; EC 7.3.2.3]
* cysP1 (SM11_pC1401): ABC-type sulfate transport system, periplasmic component [K02048]
* SM11_pC1522: ABC transporter, ATP-binding protein [K02010; EC 7.2.2.7]
* SM11_pC1523: ABC transporter, permease [K02011]
* SM11_pC1524: ABC transporter, periplasmic solute-binding protein [K02012]
* SM11_pC1539: ABC transporter, periplasmic solute-binding protein [K10022]
* SM11_pC1540: ABC transporter, permease [K10024]
* SM11_pC1541: ABC transporter, permease [K10023]
* SM11_pC1542: ABC transporter, ATP-binding protein [K10025; EC 7.4.2.1]
* SM11_pC1556: inner-membrane translocator [K23536]
* SM11_pC1557: putative ABC transporter, permease [K23535]
* SM11_pC1558: ABC transporter related protein [K23537]
* SM11_pC1559: ABC-type transport system substrate-binding protein [K07335]
* SM11_pC1594: ABC transporter, periplasmic solute-binding protein [K10439]
* SM11_pC1595: ABC transporter, permease [K10440]
* SM11_pC1596: ABC transporter, ATP-binding protein [K10441; EC 7.5.2.7]
* SM11_pC1633: ABC transporter, periplasmic solute-binding protein [K10439]
* SM11_pC1634: ABC transporter, ATP-binding protein [K10441; EC 7.5.2.7]
* SM11_pC1635: ABC transporter, permease [K10440]
* SM11_pC1636: ABC transporter, permease [K10440]
* SM11_pD0029: putative sugar ABC transporter periplasmic sugar-binding protein ABC TRANSPORTER [K10439]
* SM11_pD0030: putative sugar ABC transporter ATP-binding protein ABC TRANSPORTER [K10441; EC 7.5.2.7]
* SM11_pD0031: putative sugar ABC transporter [K10440]
* SM11_pD0032: putative sugar ABC transporter [K10440]
* lacK1 (SM11_pD0045): ABC transporter, ATP-binding protein [K10191]
* lacG (SM11_pD0047): ABC transporter, permease [K10190]
* lacF (SM11_pD0048): ABC transporter, permease [K10189]
* lacE (SM11_pD0049): ABC transporter, periplasmic solute-binding protein [K10188]
* SM11_pD0079: putative sugar uptake ABC transporter ATP-binding protein [K10111; EC 7.5.2.-]
* SM11_pD0108: ABC transporter, periplasmic solute-binding protein [K11959]
* SM11_pD0109: ABC transporter, permease [K11960]
* SM11_pD0110: ABC transporter, permease [K11961]
* SM11_pD0111: ABC transporter, ATP-binding protein [K11962]
* SM11_pD0112: ABC transporter, ATP-binding protein [K11963]
* SM11_pD0145: ABC transporter, periplasmic solute-binding protein [K01999]
* SM11_pD0146: ABC transporter, permease [K01997]
* SM11_pD0147: ABC transporter, permease [K01998]
* SM11_pD0148: ABC transporter, ATP-binding protein [K01995]
* SM11_pD0149: putative branched-chain amino acid uptake ABC transporter ATP-binding protein [K01996]
* SM11_pD0188: putative iron ABC transporter periplasmic solute-binding protein precursor [K02012]
* SM11_pD0191: putative sugar uptake ABC transporter periplasmic solute-binding protein precursor [K10439]
* SM11_pD0192: putative sugar ABC transporter [K10440]
* SM11_pD0193: putative sugar uptake ABC transporter ATP-binding protein [K10441; EC 7.5.2.7]
* SM11_pD0198: ABC transporter, permease [K17214]
* SM11_pD0199: ABC transporter, ATP binding protein [K17215]
* SM11_pD0200: ABC transporter, periplasmic solute-binding protein [K17213]
* SM11_pD0239: putative sugar uptake ABC transporter ATP-binding protein [K10441; EC 7.5.2.7]
* SM11_pD0241: putative sugar uptake ABC transporter periplasmic solute-binding protein precursor [K10439]
* SM11_pD0250: putative sugar uptake ABC transporter ATP-binding protein [K10112; EC 7.5.2.-]
* prsD (SM11_pD0325): PrsD [K12536]
* SM11_pD0330: putative sugar uptake ABC transporter periplasmic solute-binding protein precursor [K10236]
* SM11_pD0331: putative sugar uptake ABC transporter ATP-binding protein [K10111; EC 7.5.2.-]
* SM11_pD0332: putative sugar uptake ABC transporter permease protein [K10237]
* SM11_pD0333: putative sugar uptake ABC transporter permease protein [K10238]
* SM11_pD0400: ABC transporter, ATP-binding protein [K10545; EC 7.5.2.10]
* SM11_pD0401: ABC sugar transporter, permease [K10544]
* SM11_pD0402: ABC transporter, periplasmic solute-binding protein [K10543]
* araA (SM11_pD0410): ABC transporter, periplasmic solute-binding protein [K10546]
* araB (SM11_pD0411): ABC transporter, ATP-binding protein [K10548; EC 7.5.2.-]
* araC (SM11_pD0412): ABC transporter, permease [K10547]
* SM11_pD0450: ABC transporter, periplasmic solute-binding protein [K10439]
* SM11_pD0451: ABC transporter, ATP-binding protein [K10441; EC 7.5.2.7]
* SM11_pD0452: ABC transporter, permease [K10440]
* SM11_pD0501: putative sugar ABC transporter [K10111; EC 7.5.2.-]
* exsE (SM11_pD0540): putative ABC transporter protein [K02471]
* SM11_pD0546: ABC transporter, periplasmic solute-binding protein [K10439]
* SM11_pD0548: ABC transporter, permease [K10440]
* SM11_pD0555: putative sugar uptake ABC transporter ATP-binding protein [K10111; EC 7.5.2.-]
* SM11_pD0568: putative sugar uptake ABC transporter ATP-binding protein [K10112; EC 7.5.2.-]
* SM11_pD0570: Sugar ABC transporter, permease [K23509]
* SM11_pD0571: Sugar ABC transporter, permease [K23509]
* SM11_pD0572: Sugar ABC transporter ATP-binding protein [K10820; EC 7.5.2.9]
* SM11_pD0573: Sugar ABC transporter, periplasmic solute-binding protein [K23508]
* SM11_pD0590: putative amino acid uptake ABC transporter periplasmic solute-binding protein precursor [K02002]
* SM11_pD0618: putative iron uptake ABC transporter permease protein [K02011]
* SM11_pD0619: ABC transporter related protein [K02010; EC 7.2.2.7]
* SM11_pD0620: putative iron uptake ABC transporter periplasmic solute-binding protein precursor [K02012]
* tauC (SM11_pD0633): putative taurine uptake ABC transporter permease protein [K15552]
* tauB (SM11_pD0634): ABC transporter, ATP-binding protein [K10831; EC 7.6.2.7]
* tauA (SM11_pD0635): ABC transporter, periplasmic solute-binding protein [K15551]
* SM11_pD0644: ABC transporter, periplasmic solute-binding protein [K10439]
* SM11_pD0645: ABC transporter, ATP-binding protein [K10441; EC 7.5.2.7]
* SM11_pD0646: ABC transporter, permease [K10440]
* SM11_pD0677: ABC transporter, periplasmic solute-binding protein [K23508]
* SM11_pD0678: ABC transporter, ATP-binding protein [K10820; EC 7.5.2.9]
* SM11_pD0679: ABC transporter, permease [K23509]
* SM11_pD0680: ABC transporter, permease [K23509]
* expD1 (SM11_pD0705): ExpD1 [K12536]
* SM11_pD0733: ABC transporter, ATP-binding protein [K10823, K15583]
* SM11_pD0734: ABC transporter, permease [K15582]
* SM11_pD0735: permease protein oppB [K15581]
* SM11_pD0736: ABC transporter, periplasmic solute-binding protein [K15580]
* msbA2 (SM11_pD0738): ABC transporter protein, ATP-binding and permease [K11085; EC 7.5.2.6]
* phoC (SM11_pD0752): phosphate uptake ABC transporter ATP-binding protein [K02041; EC 7.3.2.2]
* phoD (SM11_pD0753): phosphate uptake ABC transporter periplasmic solute-binding protein precursor [K02044]
* phoE (SM11_pD0754): phosphate uptake ABC transporter permease protein [K02042]
* phoT (SM11_pD0755): phosphate uptake ABC transporter permease protein [K02042]
* SM11_pD0776: ABC transporter, ATP-binding protein [K10111; EC 7.5.2.-]
* SM11_pD0781: putative choline uptake ABC transporter permease protein [K05846]
* SM11_pD0782: putative ABC transporter [K05847; EC 7.6.2.9]
* SM11_pD0783: putative choline uptake ABC transporter permease protein [K05846]
* SM11_pD0784: putative choline uptake ABC transporter periplasmic solute-binding protein precursor [K05845]
* SM11_pD0869: ABC transporter, ATP-binding protein [K10112; EC 7.5.2.-]
* SM11_pD0877: ABC transporter, periplasmic solute-binding protein [K23163]
* SM11_pD0878: ABC transporter, permease [K02046]
* cysP2 (SM11_pD0879): ABC -type sulfate transport system, periplasmic component [K02047]
* cysA2 (SM11_pD0880): sulfate-transporting ATPase [K02045; EC 7.3.2.3]
* SM11_pD0907: putative sugar uptake ABC transporter ATP-binding protein [K10112; EC 7.5.2.-]
* SM11_pD0956: putative sugar ABC transporter ATP-binding protein [K10558]
* SM11_pD0957: putative sugar ABC transporter permease protein [K10556]
* SM11_pD0958: putative sugar ABC transporter permease protein [K10557]
* SM11_pD0959: putative sugar ABC transporter [K10555]
* rkpT1 (SM11_pD0973): RkpT [K09688]
* rkpS (SM11_pD0974): capsular-polysaccharide-transporting ATPase [K09689; EC 7.6.2.12]
* rkpR (SM11_pD0975): RkpR [K10107]
* rkpT2 (SM11_pD0987): putative cell surface polysaccharide export ABC-2 transporter permease protein, close relative to wzm1Y20833 [K09688]
* prtD (SM11_pD1044): type I secretion system ATPase [K12536]
* SM11_pD1120: probabable sugar ABC transporter [K10537]
* SM11_pD1121: probabable sugar ABC transporter [K10539; EC 7.5.2.12]
* SM11_pD1122: probabable sugar ABC transporter [K10538]
* SM11_pD1124: putative ABC transporter periplasmic sugar-binding protein [K10439]
* SM11_pD1125: Ribose import ATP-binding protein rbsA 2 [K10441; EC 7.5.2.7]
* SM11_pD1126: probabable sugar ABC transporter [K10440]
* ugpC (SM11_pD1202): glycerol-3-phosphate-transporting ATPase [K05816; EC 7.6.2.10]
* ugpE (SM11_pD1203): probabable glycerol-3-phosphate ABC transporter permease protein [K05815]
* ugpA (SM11_pD1204): probabable glycerol-3-phosphate ABC transporter permease protein [K05814]
* ugpB (SM11_pD1205): probabable ABC transporter periplasmic glycerol-3-phosphate-binding protein precursor [K05813]
* SM11_pD1243: putative ATP-binding transport protein [K09810; EC 7.6.2.-]
* SM11_pD1244: putative ABC transporter [K09808]
* SM11_pD1248: putative ABC transporter iron-binding protein [K02012]
* SM11_pD1249: putative iron ABC transporter permease protein [K02011]
* SM11_pD1250: putative iron ABC transporter ATP-binding protein [K02010; EC 7.2.2.7]
* SM11_pD1261: ABC transporter, permease [K17203]
* SM11_pD1262: sugar ABC transporter, ATP-binding protein [K17204]
* SM11_pD1265: ABC transporter, periplasmic solute-binding protein [K17202]
* thuK (SM11_pD1288): ThuK ABC transporter, ATP-binding protein [K10111; EC 7.5.2.-]
* thuG (SM11_pD1289): ThuG ABC transporter, permease [K10238]
* thuF (SM11_pD1290): ThuF, ABC transporter, permease [K10237]
* thuE (SM11_pD1291): ThuE, ABC transporter, periplasmic solute-binding protein [K10236]
* SM11_pD1326: putative ABC transporter periplasmic spermidineputrescine-binding protein [K11069]
* SM11_pD1327: probabable spermidineputrescine ABC transporter permease protein [K11071]
* SM11_pD1328: probabable spermidineputrescine ABC transporter permease protein [K11070]
* SM11_pD1329: probabable spermidineputrescine ABC transporter ATP-binding protein [K11072; EC 7.6.2.11]
* SM11_pD1345: putative amino acid ABC transporter ATP-binding protein [K23064; EC 7.4.2.1]
* SM11_pD1346: putative amino acid ABC transporter permease protein [K23063]
* SM11_pD1347: putative amino acid ABC transporter permease protein [K23062]
* SM11_pD1348: putative ABC transporter periplasmic amino acid-binding protein [K23061]
* SM11_pD1376: putative sugar ABC transporter ATP-binding protein [K10112; EC 7.5.2.-]
* SM11_pD1466: ABC transporter, periplasmic solute-binding protein [K07335]
* SM11_pD1467: ABC transporter, permease [K23535]
* SM11_pD1468: ABC transporter, permease [K23536]
* SM11_pD1469: ABC transporter, ATP-binding protein [K23537]
* SM11_pD1523: ABC transporter, periplasmic solute-binding protein [K17213]

Compounds on the reference map, across all species
Orthophosphate; L-Glutamate; D-Glucose; Heme; Manganese; Glycine; Zinc cation; L-Alanine; L-Lysine; L-Aspartate; Glutathione; Sulfate; L-Arginine; L-Glutamine; L-Serine; Copper; L-Ornithine; L-Phenylalanine; Urea; Nitrite; Sucrose; sn-Glycerol 3-phosphate; D-Fructose; Oligopeptide; Dipeptide; Choline; Glycerol; Biotin; D-Ribose; L-Leucine; Putrescine; L-Histidine; myo-Inositol; N-Acetyl-D-glucosamine; L-Proline; L-Amino acid; D-Mannose; Cobalt ion; D-Xylose; L-Valine; Cellobiose; L-Threonine; Maltose; Adenosine; Lactose; Nitrate; Taurine; Riboflavin; L-Arabinose; HCO3-; Nickel; Inosine; Uridine; Spermidine; Thiosulfate; Deoxyguanosine; D-Galacturonate; Lipopolysaccharide; Thiamine; Xylitol; Guanosine; Mannitol; L-Isoleucine; 5-Aminolevulinate; Pectate; Cytidine; Carnitine; L-Cystine; Raffinose; Erythritol; Deoxyuridine; Deoxyadenosine; Betaine; D-Sorbitol; D-Methionine; Phospholipid; Deoxycytidine; Choline sulfate; Cyclomaltodextrin; alpha,alpha-Trehalose; Orthophosphoric monoester; Hydroxyproline; Inositol 1-phosphate; 4-Trimethylammoniobutanoate; 4-Amino-5-hydroxymethyl-2-methylpyrimidine; Sodium cation; Cyanate; D-Allose; Phthalate; Xylobiose; Bacitracin; Chitobiose; Nopaline; D-Rhamnose; Xanthosine; Lipoprotein; Maltotriose; Maltodextrin; Oleandomycin; Isomaltotriose; Digalacturonate; 2-Aminoethylphosphonate; Galactose oligosaccharide; Methyl beta-D-galactoside; (E)-4-(Trimethylammonio)but-2-enoate; Octopine; Ciprofloxacin; Melibiose; Deoxyinosine; Vitamin B12; Fe(III)hydroxamate; Fe(III)dicitrate; Fe-enterobactin; Molybdate; Norfloxacin; Capsular polysaccharide; Lipo-oligosaccharide; Teichoic acid; Hemine; Sparfloxacin; Moxifloxacin; Polymyxin B; Colistin sulfate; Fe2+; Fe3+; Alkanesulfonate; Coelichelin; AI-2; Mannopine; Nickel(2+); N-Formyl-4-amino-5-aminomethyl-2-methylpyrimidine; alpha-1,5-L-Arabinobiose; alpha-1,5-L-Arabinotriose; alpha-1,5-L-Arabinotetraose; Aldotetraouronic acid; Tungstate; D-Galactofuranose; S-Methyl-L-cysteine; Maltotetraose

Name of this pathway: ABC transporters - Sinorhizobium meliloti SM11
KEGG pathway smx02010
Class: Environmental Information Processing > Membrane transport

The ATP-binding cassette (ABC) transporters form one of the largest known protein families, and are widespread in bacteria, archaea, and eukaryotes. They couple ATP hydrolysis to active transport of a wide variety of substrates such as ions, sugars, lipids, sterols, peptides, proteins, and drugs. The structure of a prokaryotic ABC transporter usually consists of three components; typically two integral membrane proteins each having six transmembrane segments, two peripheral proteins that bind and hydrolyze ATP, and a periplasmic (or lipoprotein) substrate-binding protein. Many of the genes for the three components form operons as in fact observed in many bacterial and archaeal genomes. On the other hand, in a typical eukaryotic ABC transporter, the membrane spanning protein and the ATP-binding protein are fused, forming a multi-domain protein with the membrane-spanning domain (MSD) and the nucleotide-binding domain (NBD).
